MetaCyc:TCA cycle II (plants and fungi) in an organism or community that the file does not name
Subsystem of Model Exported from COBRA Toolbox (emilpaulitz/PCM), a genome-scale metabolic model of an organism or community that the file does not name. It holds 8 reactions and 2 genes.

1. 2-oxoglutarate:NAD+ 2-oxidoreductase (CoA-succinylating); (R08549), EC 1.2.1.105
   alpha-Ketoglutarate, 2-Oxoglutarate + Coenzyme A + Nicotinamide adenine dinucleotide + 0.447731 prot_standard -> Nicotinamide adenine dinucleotide - reduced + Succinyl-CoA + CO2, carbon dioxide  (chloroplast)
   Note: Evidence and GPR from Uniprot or BRENDA

2. (S)-malate:NAD+ oxidoreductase (R00342), EC 1.1.1.37
   Malate + Nicotinamide adenine dinucleotide + 0.00206286 prot_G00655 -> Nicotinamide adenine dinucleotide - reduced + Oxaloacetate + H+, proton  (chloroplast)
   Genes: ATShahdara_3G43470

3. (S)-malate:NAD+ oxidoreductase (reversible) (R00342_REV), EC 1.1.1.37
   Nicotinamide adenine dinucleotide - reduced + Oxaloacetate + H+, proton + 0.0021426 prot_G00655 -> Malate + Nicotinamide adenine dinucleotide  (chloroplast)
   Genes: ATShahdara_3G43470

4. (S)-malate hydro-lyase (fumarate-forming) (R01082), EC 4.2.1.2
   Malate + 0.447731 prot_standard -> H2O, water + Fumarate  (chloroplast)
   Note: Imported from aragem model, gpr from Uniprot

5. acetyl-CoA:oxaloacetate C-acetyltransferase (thioester-hydrolysing) (R00351), EC 2.3.3.1, 2.3.3.3, 2.3.3.5, 2.3.3.16
   H2O, water + [FA0705] CoA 2:0 [Acetyl coenzyme A] + Oxaloacetate + 0.447731 prot_standard -> H+, proton + Citrate + Coenzyme A  (chloroplast)

6. citrate hydro-lyase (cis-aconitate-forming) (R01325), EC 4.2.1.3
   Citrate + 4.73255 prot_G00510 -> H2O, water + cis-Aconitate  (chloroplast)
   Genes: ATShahdara_2G13440

7. (S)-malate hydro-lyase (fumarate-forming) (reversible) (R01082_REV), EC 4.2.1.2
   H2O, water + Fumarate + 0.447731 prot_standard -> Malate  (chloroplast)
   Note: Imported from aragem model, gpr from Uniprot

8. citrate hydro-lyase (cis-aconitate-forming) (reversible) (R01325_REV), EC 4.2.1.3
   H2O, water + cis-Aconitate + 4.82356 prot_G00510 -> Citrate  (chloroplast)
   Genes: ATShahdara_2G13440

Genes: ATShahdara_3G43470, ATShahdara_2G13440